Pathway: Fatty acid metabolism - Micrococcus sp. KBS0714
KEGG pathway mick01212
Organism: Micrococcus sp. KBS0714 (Prokaryotes > Bacteria > Actinomycetota > Micrococcus)
Derived from the reference map by orthology, which does not show that the pathway is active here.
Class: Pathway map

beta-Oxidation (module M00087, complete in this genome):
Step 1: Palmitoyl-CoA => trans-Hexadec-2-enoyl-CoA. Palmitoyl-CoA + FAD <=> trans-Hexadec-2-enoyl-CoA + FADH2 (R01279, EC 1.3.3.6, 1.3.8.8). Catalysed by acyl-CoA oxidase: B1A86_00005780; long-chain-acyl-CoA dehydrogenase: B1A86_00008955.
Step 2: trans-Hexadec-2-enoyl-CoA <=> (S)-3-Hydroxyhexadecanoyl-CoA. (S)-3-Hydroxyhexadecanoyl-CoA <=> trans-Hexadec-2-enoyl-CoA + H2O (R04738, EC 4.2.1.17). Catalysed by enoyl-CoA hydratase: B1A86_00001210; 3-hydroxyacyl-CoA dehydrogenase / enoyl-CoA hydratase / 3-hydroxybutyryl-CoA epimerase: B1A86_00010200.
Step 3: (S)-3-Hydroxyhexadecanoyl-CoA <=> 3-Oxopalmitoyl-CoA. (S)-3-Hydroxyhexadecanoyl-CoA + NAD+ <=> 3-Oxopalmitoyl-CoA + NADH + H+ (R04737, EC 1.1.1.35). Catalysed by 3-hydroxyacyl-CoA dehydrogenase / enoyl-CoA hydratase / 3-hydroxybutyryl-CoA epimerase: B1A86_00010200.
Step 4: 3-Oxopalmitoyl-CoA <=> Tetradecanoyl-CoA + Acetyl-CoA. Tetradecanoyl-CoA + Acetyl-CoA <=> CoA + 3-Oxopalmitoyl-CoA (R03991, EC 2.3.1.16). Catalysed by acetyl-CoA acyltransferase: B1A86_00008935.
Step 5: Tetradecanoyl-CoA => trans-Tetradec-2-enoyl-CoA. Tetradecanoyl-CoA + FAD <=> trans-Tetradec-2-enoyl-CoA + FADH2 (R03990, EC 1.3.3.6, 1.3.8.8). Catalysed by acyl-CoA oxidase: B1A86_00005780; long-chain-acyl-CoA dehydrogenase: B1A86_00008955.
Step 6: trans-Tetradec-2-enoyl-CoA <=> (S)-3-Hydroxytetradecanoyl-CoA. (S)-3-Hydroxytetradecanoyl-CoA <=> trans-Tetradec-2-enoyl-CoA + H2O (R04740, EC 4.2.1.17). Catalysed by enoyl-CoA hydratase: B1A86_00001210; 3-hydroxyacyl-CoA dehydrogenase / enoyl-CoA hydratase / 3-hydroxybutyryl-CoA epimerase: B1A86_00010200.
Step 7: (S)-3-Hydroxytetradecanoyl-CoA <=> 3-Oxotetradecanoyl-CoA. (S)-3-Hydroxytetradecanoyl-CoA + NAD+ <=> 3-Oxotetradecanoyl-CoA + NADH (R04739, EC 1.1.1.35). Catalysed by 3-hydroxyacyl-CoA dehydrogenase / enoyl-CoA hydratase / 3-hydroxybutyryl-CoA epimerase: B1A86_00010200.
Step 8: 3-Oxotetradecanoyl-CoA <=> Lauroyl-CoA + Acetyl-CoA. Lauroyl-CoA + Acetyl-CoA <=> CoA + 3-Oxotetradecanoyl-CoA (R03858, EC 2.3.1.16). Catalysed by acetyl-CoA acyltransferase: B1A86_00008935.
Step 9: Lauroyl-CoA => 2-trans-Dodecenoyl-CoA. Lauroyl-CoA + FAD <=> 2-trans-Dodecenoyl-CoA + FADH2 (R03857, EC 1.3.3.6, 1.3.8.8). Catalysed by acyl-CoA oxidase: B1A86_00005780; long-chain-acyl-CoA dehydrogenase: B1A86_00008955.
Step 10: 2-trans-Dodecenoyl-CoA <=> (S)-3-Hydroxydodecanoyl-CoA. (S)-3-Hydroxydodecanoyl-CoA <=> 2-trans-Dodecenoyl-CoA + H2O (R04170, EC 4.2.1.17). Catalysed by enoyl-CoA hydratase: B1A86_00001210; 3-hydroxyacyl-CoA dehydrogenase / enoyl-CoA hydratase / 3-hydroxybutyryl-CoA epimerase: B1A86_00010200.
Step 11: (S)-3-Hydroxydodecanoyl-CoA <=> 3-Oxododecanoyl-CoA. (S)-3-Hydroxydodecanoyl-CoA + NAD+ <=> 3-Oxododecanoyl-CoA + NADH + H+ (R04741, EC 1.1.1.35). Catalysed by 3-hydroxyacyl-CoA dehydrogenase / enoyl-CoA hydratase / 3-hydroxybutyryl-CoA epimerase: B1A86_00010200.
Step 12: 3-Oxododecanoyl-CoA <=> Decanoyl-CoA + Acetyl-CoA. Decanoyl-CoA + Acetyl-CoA <=> CoA + 3-Oxododecanoyl-CoA (R04742, EC 2.3.1.16). Catalysed by acetyl-CoA acyltransferase: B1A86_00008935.
Step 13: Decanoyl-CoA => trans-Dec-2-enoyl-CoA. Decanoyl-CoA + FAD <=> trans-Dec-2-enoyl-CoA + FADH2 (R04754, EC 1.3.3.6, 1.3.8.8). Catalysed by acyl-CoA oxidase: B1A86_00005780; long-chain-acyl-CoA dehydrogenase: B1A86_00008955.
Step 14: trans-Dec-2-enoyl-CoA <=> (S)-Hydroxydecanoyl-CoA. (S)-Hydroxydecanoyl-CoA <=> trans-Dec-2-enoyl-CoA + H2O (R04744, EC 4.2.1.17). Catalysed by enoyl-CoA hydratase: B1A86_00001210; 3-hydroxyacyl-CoA dehydrogenase / enoyl-CoA hydratase / 3-hydroxybutyryl-CoA epimerase: B1A86_00010200.
Step 15: (S)-Hydroxydecanoyl-CoA <=> 3-Oxodecanoyl-CoA. Reaction R04743. No gene is listed for this step.
Step 16: 3-Oxodecanoyl-CoA <=> Octanoyl-CoA + Acetyl-CoA. Octanoyl-CoA + Acetyl-CoA <=> CoA + 3-Oxodecanoyl-CoA (R03778, EC 2.3.1.16). Catalysed by acetyl-CoA acyltransferase: B1A86_00008935.
Step 17: Octanoyl-CoA => trans-Oct-2-enoyl-CoA. Octanoyl-CoA + FAD <=> trans-Oct-2-enoyl-CoA + FADH2 (R03777, EC 1.3.3.6, 1.3.8.8). Catalysed by acyl-CoA oxidase: B1A86_00005780; long-chain-acyl-CoA dehydrogenase: B1A86_00008955.
Step 18: trans-Oct-2-enoyl-CoA <=> (S)-3-Hydroxyoctanoyl-CoA. (S)-3-Hydroxyoctanoyl-CoA <=> trans-Oct-2-enoyl-CoA + H2O (R04746, EC 4.2.1.17). Catalysed by enoyl-CoA hydratase: B1A86_00001210; 3-hydroxyacyl-CoA dehydrogenase / enoyl-CoA hydratase / 3-hydroxybutyryl-CoA epimerase: B1A86_00010200.
Step 19: (S)-3-Hydroxyoctanoyl-CoA <=> 3-Oxooctanoyl-CoA. (S)-3-Hydroxyoctanoyl-CoA + NAD+ <=> 3-Oxooctanoyl-CoA + NADH + H+ (R04745, EC 1.1.1.35). Catalysed by 3-hydroxyacyl-CoA dehydrogenase / enoyl-CoA hydratase / 3-hydroxybutyryl-CoA epimerase: B1A86_00010200.
Step 20: 3-Oxooctanoyl-CoA <=> Hexanoyl-CoA + Acetyl-CoA. Hexanoyl-CoA + Acetyl-CoA <=> CoA + 3-Oxooctanoyl-CoA (R04747, EC 2.3.1.16). Catalysed by acetyl-CoA acyltransferase: B1A86_00008935.
Step 21: Hexanoyl-CoA => trans-Hex-2-enoyl-CoA. Hexanoyl-CoA + FAD <=> trans-Hex-2-enoyl-CoA + FADH2 (R04751, EC 1.3.3.6, 1.3.8.8). Catalysed by acyl-CoA oxidase: B1A86_00005780; long-chain-acyl-CoA dehydrogenase: B1A86_00008955.
Step 22: trans-Hex-2-enoyl-CoA <=> (S)-Hydroxyhexanoyl-CoA. (S)-Hydroxyhexanoyl-CoA <=> trans-Hex-2-enoyl-CoA + H2O (R04749, EC 4.2.1.17). Catalysed by enoyl-CoA hydratase: B1A86_00001210; 3-hydroxyacyl-CoA dehydrogenase / enoyl-CoA hydratase / 3-hydroxybutyryl-CoA epimerase: B1A86_00010200.
Step 23: (S)-Hydroxyhexanoyl-CoA <=> 3-Oxohexanoyl-CoA. (S)-Hydroxyhexanoyl-CoA + NAD+ <=> 3-Oxohexanoyl-CoA + NADH + H+ (R04748, EC 1.1.1.35). Catalysed by 3-hydroxyacyl-CoA dehydrogenase / enoyl-CoA hydratase / 3-hydroxybutyryl-CoA epimerase: B1A86_00010200.
Step 24: 3-Oxohexanoyl-CoA <=> Butanoyl-CoA + Acetyl-CoA. Acetyl-CoA + Butanoyl-CoA <=> CoA + 3-Oxohexanoyl-CoA (R01177, EC 2.3.1.16, 2.3.1.9). Catalysed by acetyl-CoA C-acetyltransferase: B1A86_00003710, B1A86_00005790, B1A86_00009680, B1A86_00010205; acetyl-CoA acyltransferase: B1A86_00008935.
Step 25: Butanoyl-CoA <=> Crotonoyl-CoA. Butanoyl-CoA + FAD <=> FADH2 + Crotonoyl-CoA (R01175, EC 1.3.3.6). Catalysed by acyl-CoA oxidase: B1A86_00005780.
Step 26: Crotonoyl-CoA <=> (S)-3-Hydroxybutanoyl-CoA. (S)-3-Hydroxybutanoyl-CoA <=> Crotonoyl-CoA + H2O (R03026, EC 4.2.1.17). Catalysed by enoyl-CoA hydratase: B1A86_00001210; 3-hydroxyacyl-CoA dehydrogenase / enoyl-CoA hydratase / 3-hydroxybutyryl-CoA epimerase: B1A86_00010200.
Step 27: (S)-3-Hydroxybutanoyl-CoA <=> Acetoacetyl-CoA. (S)-3-Hydroxybutanoyl-CoA + NAD+ <=> Acetoacetyl-CoA + NADH + H+ (R01975, EC 1.1.1.35). Catalysed by 3-hydroxyacyl-CoA dehydrogenase / enoyl-CoA hydratase / 3-hydroxybutyryl-CoA epimerase: B1A86_00010200.
Step 28: Acetoacetyl-CoA <=> Acetyl-CoA. 2 Acetyl-CoA <=> CoA + Acetoacetyl-CoA (R00238, EC 2.3.1.16, 2.3.1.9). Catalysed by acetyl-CoA C-acetyltransferase: B1A86_00003710, B1A86_00005790, B1A86_00009680, B1A86_00010205; acetyl-CoA acyltransferase: B1A86_00008935.

Fatty acid biosynthesis, initiation (module M00082, partly present):
Step 1: Acetyl-CoA => Malonyl-CoA. ATP + Acetyl-CoA + HCO3- <=> ADP + Orthophosphate + Malonyl-CoA (R00742, EC 6.4.1.2). Catalysed by acetyl-CoA/propionyl-CoA/long-chain acyl-CoA carboxylase, biotin carboxylase, biotin carboxyl carrier protein: B1A86_00002700, B1A86_00009545.
Step 2: Malonyl-CoA => Malonyl-[acyl-carrier protein]. Malonyl-CoA + Acyl-carrier protein <=> CoA + Malonyl-[acyl-carrier protein] (R01626, EC 2.3.1.39). Catalysed by [acyl-carrier-protein] S-malonyltransferase: B1A86_00004595.
Step 3: From the substrate of step 1: Acetyl-CoA => Acetyl-[acyl-carrier protein]. Reaction R01624. No gene is listed for this step.
Step 4: Acetyl-[acyl-carrier protein] + Malonyl-[acyl-carrier protein] => Acetoacetyl-[acp]. Acetyl-[acyl-carrier protein] + Malonyl-[acyl-carrier protein] <=> Acetoacetyl-[acp] + CO2 + Acyl-carrier protein (R04355, EC 2.3.1.179). Catalysed by 3-oxoacyl-[acyl-carrier-protein] synthase II: fabF (B1A86_00004580).
Alternative to steps 3-4: Acetyl-CoA + Malonyl-[acyl-carrier protein] => Acetoacetyl-[acp]. Acetyl-CoA + Malonyl-[acyl-carrier protein] <=> Acetoacetyl-[acp] + CoA + CO2 (R10707, EC 2.3.1.180). Catalysed by 3-oxoacyl-[acyl-carrier-protein] synthase III: B1A86_00004590.

Further reactions:
Acetoacetyl-[acp] => (3R)-3-Hydroxybutanoyl-[acyl-carrier protein]. (3R)-3-Hydroxybutanoyl-[acyl-carrier protein] + NADP+ <=> Acetoacetyl-[acp] + NADPH + H+ (R04533, EC 1.1.1.100). Catalysed by 3-oxoacyl-[acyl-carrier protein] reductase: B1A86_00005720, B1A86_00005795.
Butyryl-[acp] + Malonyl-[acyl-carrier protein] => 3-Oxohexanoyl-[acp]. Butyryl-[acp] + Malonyl-[acyl-carrier protein] <=> 3-Oxohexanoyl-[acp] + CO2 + Acyl-carrier protein (R04952, EC 2.3.1.179). Catalysed by 3-oxoacyl-[acyl-carrier-protein] synthase II: fabF.
3-Oxohexanoyl-[acp] => (3R)-3-Hydroxyhexanoyl-[acyl-carrier protein]. (3R)-3-Hydroxyhexanoyl-[acyl-carrier protein] + NADP+ <=> 3-Oxohexanoyl-[acp] + NADPH + H+ (R04953, EC 1.1.1.100). Catalysed by 3-oxoacyl-[acyl-carrier protein] reductase: B1A86_00005720, B1A86_00005795.
Hexanoyl-[acp] + Malonyl-[acyl-carrier protein] => 3-Oxooctanoyl-[acp]. Hexanoyl-[acp] + Malonyl-[acyl-carrier protein] <=> 3-Oxooctanoyl-[acp] + CO2 + Acyl-carrier protein (R04957, EC 2.3.1.179). Catalysed by 3-oxoacyl-[acyl-carrier-protein] synthase II: fabF.
3-Oxooctanoyl-[acp] => (3R)-3-Hydroxyoctanoyl-[acyl-carrier protein]. (3R)-3-Hydroxyoctanoyl-[acyl-carrier protein] + NADP+ <=> 3-Oxooctanoyl-[acp] + NADPH + H+ (R04536, EC 1.1.1.100). Catalysed by 3-oxoacyl-[acyl-carrier protein] reductase: B1A86_00005720, B1A86_00005795.
Octanoyl-[acp] + Malonyl-[acyl-carrier protein] => 3-Oxodecanoyl-[acp]. Octanoyl-[acp] + Malonyl-[acyl-carrier protein] <=> 3-Oxodecanoyl-[acp] + CO2 + Acyl-carrier protein (R04960, EC 2.3.1.179). Catalysed by 3-oxoacyl-[acyl-carrier-protein] synthase II: fabF.
3-Oxodecanoyl-[acp] => (3R)-3-Hydroxydecanoyl-[acyl-carrier protein]. (3R)-3-Hydroxydecanoyl-[acyl-carrier protein] + NADP+ <=> 3-Oxodecanoyl-[acp] + NADPH (R04534, EC 1.1.1.100). Catalysed by 3-oxoacyl-[acyl-carrier protein] reductase: B1A86_00005720, B1A86_00005795.
Decanoyl-[acp] + Malonyl-[acyl-carrier protein] => 3-Oxododecanoyl-[acp]. Decanoyl-[acp] + Malonyl-[acyl-carrier protein] <=> 3-Oxododecanoyl-[acp] + CO2 + Acyl-carrier protein (R04963, EC 2.3.1.179). Catalysed by 3-oxoacyl-[acyl-carrier-protein] synthase II: fabF.
3-Oxododecanoyl-[acp] => (3R)-3-Hydroxydodecanoyl-[acyl-carrier protein]. (3R)-3-Hydroxydodecanoyl-[acyl-carrier protein] + NADP+ <=> 3-Oxododecanoyl-[acp] + NADPH + H+ (R04964, EC 1.1.1.100). Catalysed by 3-oxoacyl-[acyl-carrier protein] reductase: B1A86_00005720, B1A86_00005795.
Dodecanoyl-[acyl-carrier protein] + Malonyl-[acyl-carrier protein] => 3-Oxotetradecanoyl-[acp]. Dodecanoyl-[acyl-carrier protein] + Malonyl-[acyl-carrier protein] <=> 3-Oxotetradecanoyl-[acp] + CO2 + Acyl-carrier protein (R04726, EC 2.3.1.179). Catalysed by 3-oxoacyl-[acyl-carrier-protein] synthase II: fabF.
3-Oxotetradecanoyl-[acp] => (3R)-3-Hydroxytetradecanoyl-[acyl-carrier protein]. (3R)-3-Hydroxytetradecanoyl-[acyl-carrier protein] + NADP+ <=> 3-Oxotetradecanoyl-[acp] + NADPH + H+ (R04566, EC 1.1.1.100). Catalysed by 3-oxoacyl-[acyl-carrier protein] reductase: B1A86_00005720, B1A86_00005795.
Tetradecanoyl-[acp] + Malonyl-[acyl-carrier protein] => 3-Oxohexadecanoyl-[acp]. Tetradecanoyl-[acp] + Malonyl-[acyl-carrier protein] <=> 3-Oxohexadecanoyl-[acp] + CO2 + Acyl-carrier protein (R04968, EC 2.3.1.179). Catalysed by 3-oxoacyl-[acyl-carrier-protein] synthase II: fabF.
3-Oxohexadecanoyl-[acp] => (3R)-3-Hydroxypalmitoyl-[acyl-carrier protein]. (3R)-3-Hydroxypalmitoyl-[acyl-carrier protein] + NADP+ <=> 3-Oxohexadecanoyl-[acp] + NADPH + H+ (R04543, EC 1.1.1.100). Catalysed by 3-oxoacyl-[acyl-carrier protein] reductase: B1A86_00005720, B1A86_00005795.
(6Z,9Z,12Z,15Z,18Z,21Z)-Tetracosahexaenoyl-CoA => (2E,6Z,9Z,12Z,15Z,18Z,21Z)-Tetracosaheptaenoyl-CoA. (6Z,9Z,12Z,15Z,18Z,21Z)-Tetracosahexaenoyl-CoA + Oxygen <=> (2E,6Z,9Z,12Z,15Z,18Z,21Z)-Tetracosaheptaenoyl-CoA + Hydrogen peroxide (R07934, EC 1.3.3.6). Catalysed by acyl-CoA oxidase: B1A86_00005780.
(6Z,9Z,12Z,15Z,18Z)-Tetracosapentaenoyl-CoA => (2E,6Z,9Z,12Z,15Z,18Z)-Tetracosahexaenoyl-CoA. (6Z,9Z,12Z,15Z,18Z)-Tetracosapentaenoyl-CoA + Oxygen <=> (2E,6Z,9Z,12Z,15Z,18Z)-Tetracosahexaenoyl-CoA + Hydrogen peroxide (R07950, EC 1.3.3.6). Catalysed by acyl-CoA oxidase: B1A86_00005780.
Hexadecanoic acid => Palmitoyl-CoA. ATP + Hexadecanoic acid + CoA <=> AMP + Palmitoyl-CoA + Diphosphate (R01280, EC 6.2.1.3). Catalysed by long-chain-fatty-acid---CoA ligase: B1A86_00002415, B1A86_00006855, B1A86_00010180, B1A86_00011225.
Hexadecanoyl-[acp] => 3-Oxostearoyl-[acp]. Hexadecanoyl-[acp] + Malonyl-[acyl-carrier protein] <=> 3-Oxostearoyl-[acp] + Acyl-carrier protein + CO2 (R07762, EC 2.3.1.179). Catalysed by 3-oxoacyl-[acyl-carrier-protein] synthase II: fabF.
3-Oxostearoyl-[acp] => (3R)-3-Hydroxyoctadecanoyl-[acyl-carrier protein]. 3-Oxostearoyl-[acp] + NADPH + H+ <=> (3R)-3-Hydroxyoctadecanoyl-[acyl-carrier protein] + NADP+ (R07763, EC 1.1.1.100). Catalysed by 3-oxoacyl-[acyl-carrier protein] reductase: B1A86_00005720, B1A86_00005795.
Links Stearoyl-CoA and Oleoyl-CoA. Stearoyl-CoA + NADPH + H+ + Oxygen <=> Oleoyl-CoA + NADP+ + 2 H2O (R12048, EC 1.14.19.-). Catalysed by NADPH-dependent stearoyl-CoA 9-desaturase: B1A86_00010995; stearoyl-CoA 9-desaturase NADPH oxidoreductase: B1A86_00010990.

Modules complete in this genome:
beta-Oxidation, acyl-CoA synthesis (M00086)
beta-Oxidation (M00087)
